# Sulfur metabolism - Salmonella bongori serovar 48:z41:--
KEGG pathway sbv00920
Organism: Salmonella bongori serovar 48:z41:-- (Prokaryotes > Bacteria > Enterobacteria > Salmonella)
Projected from a reference pathway through KEGG orthologs, so not all of it need apply to this organism.
Class: Metabolism > Energy metabolism

[Assimilatory sulfate reduction, sulfate => H2S (module M00176, complete in this genome)]
1. Sulfate <=> Adenylyl sulfate. ATP + Sulfate <=> Diphosphate + Adenylyl sulfate (R00529, EC 2.7.7.4). Catalysed by sulfate adenylyltransferase subunit 1: cysN (N643_12470); sulfate adenylyltransferase subunit 2: N643_12475.
2. Adenylyl sulfate => 3'-Phosphoadenylyl sulfate. ATP + Adenylyl sulfate <=> ADP + 3'-Phosphoadenylyl sulfate (R00509, EC 2.7.1.25). Catalysed by adenylylsulfate kinase: N643_12465.
3. 3'-Phosphoadenylyl sulfate => Sulfite. Thioredoxin + 3'-Phosphoadenylyl sulfate <=> Thioredoxin disulfide + Sulfite + Adenosine 3',5'-bisphosphate (R02021, EC 1.8.4.8). Catalysed by phosphoadenosine phosphosulfate reductase: N643_12530.
4. Sulfite <=> Hydrogen sulfide. Hydrogen sulfide + 3 NADP+ + 3 H2O <=> Sulfite + 3 NADPH + 3 H+ (R00858, EC 1.8.1.2). Catalysed by sulfite reductase (NADPH) flavoprotein alpha-component: cysJ (N643_12540); sulfite reductase (NADPH) hemoprotein beta-component: N643_12535.

[Further reactions]
3'-Phosphoadenylyl sulfate => Adenylyl sulfate. 3'-Phosphoadenylyl sulfate + H2O <=> Adenylyl sulfate + Orthophosphate (R00508, EC 3.1.3.7). Catalysed by 3'(2'), 5'-bisphosphate nucleotidase: N643_19475.

[Other genes on the map]
N643_10885: thiosulfate transporter subunit [K02048]
N643_17970: sulfate transporter subunit [K23163]
N643_10880: sulfate/thiosulfate transporter subunit [K02046]
cysW (N643_10875): sulfate/thiosulfate transporter permease subunit [K02047]
N643_10870: sulfate ABC transporter ATP-binding protein [K02045; EC 7.3.2.3]
N643_11300: sulfite reductase subunit
N643_11305: anaerobic sulfite reductase subunit
N643_11310: sulfite reductase subunit

[Modules complete in this genome]
Cysteine biosynthesis, serine => cysteine (M00021)
Assimilatory sulfate reduction, sulfate => H2S (M00176)
